# Metabolic pathways - Streptomyces alboflavus (part 4 of 9)
KEGG pathway salf01100
Organism: Streptomyces alboflavus (Prokaryotes > Bacteria > Actinomycetota > Streptomyces)
Projected from a reference pathway through KEGG orthologs, so not all of it need apply to this organism.

Cobalamin biosynthesis, aerobic, uroporphyrinogen III => precorrin 2 => cobyrinate a,c-diamide (module M00925, partly present):
(5) Precorrin 4 <=> Precorrin 5. S-Adenosyl-L-methionine + Precorrin 4 <=> S-Adenosyl-L-homocysteine + Precorrin 5 (R05181, EC 2.1.1.133). Catalysed by precorrin-4/cobalt-precorrin-4 C11-methyltransferase: cobM.
(6) Precorrin 5 <=> Precorrin 6X. Precorrin 6X + Acetate + S-Adenosyl-L-homocysteine <=> Precorrin 5 + S-Adenosyl-L-methionine + H2O (R05219, EC 2.1.1.152). Catalysed by precorrin-6A synthase: cobF (SMD44_07530), cobF (SMD44_07531).
(7) Precorrin 6X <=> Precorrin 6Y. Precorrin 6Y + NADP+ <=> Precorrin 6X + NADPH + H+ (R05150, EC 1.3.1.54). Catalysed by precorrin-6A/cobalt-precorrin-6A reductase: cobK.
(8) Precorrin 6Y <=> Precorrin 8X. 2 S-Adenosyl-L-methionine + Precorrin 6Y <=> 2 S-Adenosyl-L-homocysteine + Precorrin 8X + CO2 (R05149, EC 2.1.1.132). Catalysed by precorrin-6B C5,15-methyltransferase / cobalt-precorrin-6B C5,C15-methyltransferase: cobL, SMD44_02004.
(9) Precorrin 8X <=> Hydrogenobyrinate (R05177, EC 5.4.99.61). Catalysed by precorrin-8X/cobalt-precorrin-8 methylmutase: SMD44_02006.
(10) Hydrogenobyrinate <=> Hydrogenobyrinate a,c diamide. Hydrogenobyrinate + 2 L-Glutamine + 2 ATP + 2 H2O <=> Hydrogenobyrinate a,c diamide + 2 Orthophosphate + 2 L-Glutamate + 2 ADP (R05224, EC 6.3.5.9). Catalysed by cobyrinic acid a,c-diamide synthase: cobB-cbiA.
(11) Hydrogenobyrinate a,c diamide <=> Cob(II)yrinate a,c diamide. Hydrogenobyrinate a,c diamide + Cobalt ion + ATP + H2O <=> Cob(II)yrinate a,c diamide + Orthophosphate + ADP + H+ (R05227, EC 6.6.1.2). Catalysed by cobaltochelatase CobN: cobN (SMD44_01997).

Methionine biosynthesis, aspartate => homoserine => methionine (module M00017, partly present):
(1) L-Aspartate <=> 4-Phospho-L-aspartate. Reaction R00480 (lysC), as in step 1 of module M00016.
(2) 4-Phospho-L-aspartate <=> L-Aspartate 4-semialdehyde. Reaction R02291 (asd), as in step 2 of module M00016.
(3) L-Aspartate 4-semialdehyde <=> L-Homoserine. Reaction R01773 (SMD44_05899), as in step 3 of module M00018. Alternatively: Reaction R01775 (SMD44_05899), as in step 3 of module M00018.
(4) L-Homoserine <=> O-Succinyl-L-homoserine. Reaction R01777. No gene is listed for this step.
(5) O-Succinyl-L-homoserine <=> L-Cystathionine. O-Succinyl-L-homoserine + L-Cysteine <=> L-Cystathionine + Succinate (R03260, EC 2.5.1.48). Catalysed by cystathionine gamma-synthase: metB (SMD44_05549).
(6) From the product of step 3: L-Homoserine <=> O-Phospho-L-homoserine. Reaction R01771 (thrB1), as in step 4 of module M00018.
(7) O-Phospho-L-homoserine <=> L-Cystathionine. Reaction R13363. No gene is listed for this step.
(8) L-Cystathionine <=> L-Homocysteine. L-Cystathionine + H2O <=> L-Homocysteine + Ammonia + Pyruvate (R01286, EC 4.4.1.13). Catalysed by cysteine-S-conjugate beta-lyase: patB (SMD44_04635).
(9) L-Homocysteine <=> L-Methionine. 5-Methyltetrahydrofolate + L-Homocysteine <=> Tetrahydrofolate + L-Methionine (R00946, EC 2.1.1.13). Catalysed by 5-methyltetrahydrofolate--homocysteine methyltransferase: metH (SMD44_01712). Alternatively: 5-Methyltetrahydropteroyltri-L-glutamate + L-Homocysteine <=> Tetrahydropteroyltri-L-glutamate + L-Methionine (R04405, EC 2.1.1.14). Catalysed by 5-methyltetrahydropteroyltriglutamate--homocysteine methyltransferase: metE (SMD44_00222).

Lysine degradation, bacteria, L-lysine => glutarate => succinate/acetyl-CoA (module M00957, partly present):
(1) L-Lysine <=> 5-Aminopentanamide. L-Lysine + Oxygen <=> 5-Aminopentanamide + CO2 + H2O (R00449, EC 1.13.12.2). Catalysed by lysine 2-monooxygenase: SMD44_01484, SMD44_07575.
(2) 5-Aminopentanamide <=> 5-Aminopentanoate. 5-Aminopentanamide + H2O <=> 5-Aminopentanoate + Ammonia (R02273, EC 3.5.1.30). Catalysed by 5-aminopentanamidase: SMD44_01485.
(3) 5-Aminopentanoate <=> 5-Oxopentanoate. 5-Aminopentanoate + 2-Oxoglutarate <=> 5-Oxopentanoate + L-Glutamate (R02274, EC 2.6.1.48). Catalysed by 4-aminobutyrate aminotransferase / (S)-3-amino-2-methylpropionate transaminase / 5-aminovalerate transaminase: gabT.
(4) 5-Oxopentanoate <=> Glutarate. 5-Oxopentanoate + NAD+ + H2O <=> Glutarate + NADH + H+ (R02401, EC 1.2.1.20). Catalysed by succinate-semialdehyde dehydrogenase / glutarate-semialdehyde dehydrogenase: gabD.
(5) Glutarate + 2-Oxoglutarate <=> (S)-2-Hydroxyglutarate + Succinate. Reaction R12216. No gene is listed for this step.
(6) (S)-2-Hydroxyglutarate <=> 2-Oxoglutarate. (S)-2-Hydroxyglutarate + Quinone <=> 2-Oxoglutarate + Hydroquinone (R12217, EC 1.1.5.13). Catalysed by (S)-2-hydroxyglutarate dehydrogenase: lhgO (SMD44_04017).
(7) From the product of step 4: Glutarate <=> Glutaryl-CoA. Reaction R13035. No gene is listed for this step.
(8) Glutaryl-CoA <=> Crotonoyl-CoA. Glutaryl-CoA + Electron-transferring flavoprotein <=> Crotonoyl-CoA + Reduced electron-transferring flavoprotein + CO2 (R02488, EC 1.3.8.6). Catalysed by glutaryl-CoA dehydrogenase: SMD44_01860.
(9) Crotonoyl-CoA <=> (S)-3-Hydroxybutanoyl-CoA. Reaction R03026 (SMD44_06051, fadJ), as in step 26 of module M00087.
(10) (S)-3-Hydroxybutanoyl-CoA <=> Acetoacetyl-CoA. Reaction R01975 (fadJ), as in step 27 of module M00087.
(11) Acetoacetyl-CoA <=> Acetyl-CoA. Reaction R00238 (SMD44_00711, SMD44_02572, SMD44_03432, SMD44_05945, SMD44_07223, SMD44_07273, SMD44_02538, SMD44_06631), as in step 28 of module M00087.

Leucine degradation, leucine => acetoacetate + acetyl-CoA (module M00036, partly present):
(1) L-Leucine <=> 4-Methyl-2-oxopentanoate. L-Leucine + 2-Oxoglutarate <=> 4-Methyl-2-oxopentanoate + L-Glutamate (R01090, EC 2.6.1.42). Catalysed by branched-chain amino acid aminotransferase: SMD44_00063, SMD44_01587, SMD44_06147, SMD44_07434, SMD44_08642.
(2) 4-Methyl-2-oxopentanoate + Enzyme N6-(lipoyl)lysine => [Dihydrolipoyllysine-residue (2-methylpropanoyl)transferase] S-(3-methylbutanoyl)dihydrolipoyllysine. 4-Methyl-2-oxopentanoate + Thiamin diphosphate <=> 3-Methyl-1-hydroxybutyl-ThPP + CO2 (R07601, EC 1.2.4.4). Catalysed by 2-oxoisovalerate dehydrogenase E1 component subunit alpha: SMD44_04456, SMD44_04474; 2-oxoisovalerate dehydrogenase E1 component subunit beta: SMD44_04457, SMD44_04475. Then: 3-Methyl-1-hydroxybutyl-ThPP + Enzyme N6-(lipoyl)lysine <=> [Dihydrolipoyllysine-residue (2-methylpropanoyl)transferase] S-(3-methylbutanoyl)dihydrolipoyllysine + Thiamin diphosphate (R07602, EC 1.2.4.4). Catalysed by 2-oxoisovalerate dehydrogenase E1 component subunit alpha: SMD44_04456, SMD44_04474; 2-oxoisovalerate dehydrogenase E1 component subunit beta: SMD44_04457, SMD44_04475.
(3) [Dihydrolipoyllysine-residue (2-methylpropanoyl)transferase] S-(3-methylbutanoyl)dihydrolipoyllysine <=> 3-Methylbutanoyl-CoA + Enzyme N6-(dihydrolipoyl)lysine. 3-Methylbutanoyl-CoA + Enzyme N6-(dihydrolipoyl)lysine <=> CoA + [Dihydrolipoyllysine-residue (2-methylpropanoyl)transferase] S-(3-methylbutanoyl)dihydrolipoyllysine (R04097, EC 2.3.1.168). Catalysed by 2-oxoisovalerate dehydrogenase E2 component (dihydrolipoyl transacylase): SMD44_04458, SMD44_04476.
(4) Enzyme N6-(dihydrolipoyl)lysine <=> Enzyme N6-(lipoyl)lysine. Reaction R07618 (SMD44_01160, SMD44_02387), as in step 6 of module M00009.
(5) From the product of step 3: 3-Methylbutanoyl-CoA <=> 3-Methylcrotonyl-CoA. 3-Methylbutanoyl-CoA + FAD <=> 3-Methylcrotonyl-CoA + FADH2 (R04095, EC 1.3.8.7). Catalysed by acyl-CoA dehydrogenase: SMD44_00282, SMD44_01771, SMD44_06560, SMD44_06592.
(6) 3-Methylcrotonyl-CoA <=> 3-Methylglutaconyl-CoA. ATP + 3-Methylcrotonyl-CoA + HCO3- <=> ADP + Orthophosphate + 3-Methylglutaconyl-CoA (R04138, EC 6.4.1.4). Catalysed by 3-methylcrotonyl-CoA carboxylase alpha subunit: bccA (SMD44_03075); 3-methylcrotonyl-CoA carboxylase beta subunit: SMD44_03074.
(7) 3-Methylglutaconyl-CoA <=> (S)-3-Hydroxy-3-methylglutaryl-CoA. Reaction R02085. No gene is listed for this step.
(8) (S)-3-Hydroxy-3-methylglutaryl-CoA <=> Acetoacetate. (S)-3-Hydroxy-3-methylglutaryl-CoA <=> Acetyl-CoA + Acetoacetate (R01360, EC 4.1.3.4). Catalysed by hydroxymethylglutaryl-CoA lyase: SMD44_03077.

C5 isoprenoid biosynthesis, non-mevalonate pathway (module M00096, partly present):
(1) D-Glyceraldehyde 3-phosphate + Pyruvate <=> 1-Deoxy-D-xylulose 5-phosphate. Pyruvate + D-Glyceraldehyde 3-phosphate <=> 1-Deoxy-D-xylulose 5-phosphate + CO2 (R05636, EC 2.2.1.7). Catalysed by 1-deoxy-D-xylulose-5-phosphate synthase: SMD44_00051, dxs (SMD44_06619), dxs (SMD44_07322).
(2) 1-Deoxy-D-xylulose 5-phosphate <=> 2-C-Methyl-D-erythritol 4-phosphate. Reaction R05688. No gene is listed for this step.
(3) 2-C-Methyl-D-erythritol 4-phosphate <=> 4-(Cytidine 5'-diphospho)-2-C-methyl-D-erythritol. 2-C-Methyl-D-erythritol 4-phosphate + CTP <=> 4-(Cytidine 5'-diphospho)-2-C-methyl-D-erythritol + Diphosphate (R05633, EC 2.7.7.60). Catalysed by 2-C-methyl-D-erythritol 4-phosphate cytidylyltransferase: ispD (SMD44_03900).
(4) 4-(Cytidine 5'-diphospho)-2-C-methyl-D-erythritol <=> 2-Phospho-4-(cytidine 5'-diphospho)-2-C-methyl-D-erythritol. 4-(Cytidine 5'-diphospho)-2-C-methyl-D-erythritol + ATP <=> 2-Phospho-4-(cytidine 5'-diphospho)-2-C-methyl-D-erythritol + ADP (R05634, EC 2.7.1.148). Catalysed by 4-diphosphocytidyl-2-C-methyl-D-erythritol kinase: ispE (SMD44_03504).
(5) 2-Phospho-4-(cytidine 5'-diphospho)-2-C-methyl-D-erythritol <=> 2-C-Methyl-D-erythritol 2,4-cyclodiphosphate. 2-Phospho-4-(cytidine 5'-diphospho)-2-C-methyl-D-erythritol <=> 2-C-Methyl-D-erythritol 2,4-cyclodiphosphate + CMP (R05637, EC 4.6.1.12). Catalysed by 2-C-methyl-D-erythritol 2,4-cyclodiphosphate synthase: ispF (SMD44_03899).
(6) 2-C-Methyl-D-erythritol 2,4-cyclodiphosphate <=> 1-Hydroxy-2-methyl-2-butenyl 4-diphosphate. 2-C-Methyl-D-erythritol 2,4-cyclodiphosphate + 2 Reduced ferredoxin <=> 1-Hydroxy-2-methyl-2-butenyl 4-diphosphate + H2O + 2 Oxidized ferredoxin (R08689, EC 1.17.7.1). Catalysed by (E)-4-hydroxy-3-methylbut-2-enyl-diphosphate synthase: SMD44_00052, SMD44_06303, SMD44_07321. Alternatively: 1-Hydroxy-2-methyl-2-butenyl 4-diphosphate + H2O + Oxidized flavodoxin <=> 2-C-Methyl-D-erythritol 2,4-cyclodiphosphate + Reduced flavodoxin (R10859, EC 1.17.7.3). Catalysed by (E)-4-hydroxy-3-methylbut-2-enyl-diphosphate synthase: SMD44_00052, SMD44_06303, SMD44_07321.
(7) 1-Hydroxy-2-methyl-2-butenyl 4-diphosphate <=> Isopentenyl diphosphate. 1-Hydroxy-2-methyl-2-butenyl 4-diphosphate + 2 Reduced ferredoxin + 2 H+ <=> Isopentenyl diphosphate + 2 Oxidized ferredoxin + H2O (R05884, EC 1.17.7.4). Catalysed by 4-hydroxy-3-methylbut-2-en-1-yl diphosphate reductase: SMD44_05643.
(8) Isopentenyl diphosphate <=> Dimethylallyl diphosphate. Reaction R01123. No gene is listed for this step.

Photorespiration (module M00532, partly present):
(1) D-Ribulose 1,5-bisphosphate <=> 2-Phosphoglycolate + 3-Phospho-D-glycerate. Reaction R03140. No gene is listed for this step.
(2) 2-Phosphoglycolate <=> Glycolate. 2-Phosphoglycolate + H2O <=> Glycolate + Orthophosphate (R01334, EC 3.1.3.18). Catalysed by phosphoglycolate phosphatase: SMD44_00886, SMD44_03822.
(3) Glycolate + Oxygen <=> Glyoxylate + Hydrogen peroxide (R00475, EC 1.1.3.15). Catalysed by glycolate dehydrogenase FAD-linked subunit: glcD (SMD44_03234).
(4) Hydrogen peroxide => Oxygen. 2 Hydrogen peroxide <=> Oxygen + 2 H2O (R00009, EC 1.11.1.6). Catalysed by catalase: katE (SMD44_05627), katE (SMD44_05782), katE (SMD44_06837).
(5) From the product of step 3: Glyoxylate + L-Glutamate <=> 2-Oxoglutarate + Glycine. Glycine + 2-Oxoglutarate <=> Glyoxylate + L-Glutamate (R00372, EC 2.6.1.44, 2.6.1.-). Catalysed by alanine-glyoxylate transaminase / serine-glyoxylate transaminase / serine-pyruvate transaminase: SMD44_01087; 2-aminoadipate transaminase: SMD44_04949, SMD44_08471.
  Alternative to step 5: Glyoxylate <=> Glycine. L-Alanine + Glyoxylate <=> Pyruvate + Glycine (R00369, EC 2.6.1.44, 2.6.1.-). Catalysed by alanine-glyoxylate transaminase / serine-glyoxylate transaminase / serine-pyruvate transaminase: SMD44_01087; 2-aminoadipate transaminase: SMD44_04949, SMD44_08471.
(6) Glycine <=> L-Serine. 5,10-Methylenetetrahydrofolate + Glycine + H2O <=> Tetrahydrofolate + L-Serine (R00945, EC 2.1.2.1). Catalysed by glycine hydroxymethyltransferase: glyA (SMD44_05409), glyA (SMD44_05909), glyA (SMD44_06070).
(7) L-Serine + Glyoxylate <=> Hydroxypyruvate + Glycine (R00588, EC 2.6.1.45). Catalysed by alanine-glyoxylate transaminase / serine-glyoxylate transaminase / serine-pyruvate transaminase: SMD44_01087.
(8) Hydroxypyruvate <=> D-Glycerate. Reaction R01388 or R01392. No gene is listed for this step.
(9) D-Glycerate <=> 3-Phospho-D-glycerate. Reaction R01514. No gene is listed for this step.
(10) From the product of step 7: Glycine <=> Ammonia. Reaction R01221 (SMD44_01388, SMD44_01160, SMD44_02387, gcvT, gcvH), as in step 4 of module M00621.

Phenylacetate degradation, phenylaxetate => acetyl-CoA/succinyl-CoA (module M00878, partly present):
(1) Phenylacetic acid <=> Phenylacetyl-CoA. ATP + Phenylacetic acid + CoA <=> AMP + Diphosphate + Phenylacetyl-CoA (R02539, EC 6.2.1.30). Catalysed by phenylacetate-CoA ligase: paaK (SMD44_00719).
(2) Phenylacetyl-CoA <=> 2-(1,2-Epoxy-1,2-dihydrophenyl)acetyl-CoA. Phenylacetyl-CoA + Oxygen + NADPH + H+ <=> 2-(1,2-Epoxy-1,2-dihydrophenyl)acetyl-CoA + H2O + NADP+ (R09838, EC 1.14.13.149). Catalysed by ring-1,2-phenylacetyl-CoA epoxidase subunit PaaA: paaA (SMD44_04447); ring-1,2-phenylacetyl-CoA epoxidase subunit PaaB: paaB (SMD44_04446); ring-1,2-phenylacetyl-CoA epoxidase subunit PaaC: paaC (SMD44_04445); ring-1,2-phenylacetyl-CoA epoxidase subunit PaaD: paaD (SMD44_04444); ring-1,2-phenylacetyl-CoA epoxidase subunit PaaE: paaE (SMD44_04443).
(3) 2-(1,2-Epoxy-1,2-dihydrophenyl)acetyl-CoA <=> 2-Oxepin-2(3H)-ylideneacetyl-CoA (R09837, EC 5.3.3.18). Catalysed by 2-(1,2-epoxy-1,2-dihydrophenyl)acetyl-CoA isomerase: paaG (SMD44_03700), paaG (SMD44_05705).
(4) 2-Oxepin-2(3H)-ylideneacetyl-CoA <=> 3-Oxo-5,6-dehydrosuberyl-CoA semialdehyde. Reaction R09836. No gene is listed for this step.
(5) 3-Oxo-5,6-dehydrosuberyl-CoA semialdehyde <=> 3-Oxo-5,6-dehydrosuberyl-CoA. Reaction R09820. No gene is listed for this step.
(6) 3-Oxo-5,6-dehydrosuberyl-CoA <=> 5-Carboxy-2-pentenoyl-CoA. 3-Oxo-5,6-dehydrosuberyl-CoA + CoA <=> 5-Carboxy-2-pentenoyl-CoA + Acetyl-CoA (R09839, EC 2.3.1.223). Catalysed by 2-(1,2-epoxy-1,2-dihydrophenyl)acetyl-CoA isomerase: paaG.
(7) 5-Carboxy-2-pentenoyl-CoA <=> (3S)-3-Hydroxyadipyl-CoA. 5-Carboxy-2-pentenoyl-CoA + H2O <=> (3S)-3-Hydroxyadipyl-CoA (R06942, EC 4.2.1.17). Catalysed by enoyl-CoA hydratase: SMD44_06051; 3-hydroxyacyl-CoA dehydrogenase / enoyl-CoA hydratase / 3-hydroxybutyryl-CoA epimerase: fadJ.
(8) (3S)-3-Hydroxyadipyl-CoA <=> 3-Oxoadipyl-CoA. (3S)-3-Hydroxyadipyl-CoA + NAD+ <=> 3-Oxoadipyl-CoA + NADH + H+ (R06941, EC 1.1.1.157, 1.1.1.35). Catalysed by 3-hydroxybutyryl-CoA dehydrogenase: paaH (SMD44_01643), paaH (SMD44_04452), paaH (SMD44_05929), paaH (SMD44_07020), paaH (SMD44_07991); 3-hydroxyacyl-CoA dehydrogenase / enoyl-CoA hydratase / 3-hydroxybutyryl-CoA epimerase: fadJ.
(9) 3-Oxoadipyl-CoA <=> Succinyl-CoA. Succinyl-CoA + Acetyl-CoA <=> CoA + 3-Oxoadipyl-CoA (R00829, EC 2.3.1.16). Catalysed by acetyl-CoA acyltransferase: SMD44_02572, SMD44_07223, SMD44_02538, SMD44_06631.

Thiamine biosynthesis, prokaryotes, AIR (+ DXP/glycine) => TMP/TPP (module M00895, partly present):
(1) Sulfur-carrier protein <=> Adenylyl-[sulfur-carrier protein]. Reaction R07459. No gene is listed for this step.
(2) Adenylyl-[sulfur-carrier protein] <=> Thiocarboxy-[sulfur-carrier protein]. [Enzyme]-S-sulfanylcysteine + Adenylyl-[sulfur-carrier protein] + Reduced acceptor <=> AMP + Thiocarboxy-[sulfur-carrier protein] + [Enzyme]-cysteine + Acceptor (R07461, EC 2.8.1.4). Catalysed by tRNA uracil 4-sulfurtransferase: thiI (SMD44_00229).
(3) New starting compound: Glycine <=> Iminoglycine. Glycine + Oxygen <=> Iminoglycine + Hydrogen peroxide (R07463, EC 1.4.3.19). Catalysed by glycine oxidase: thiO (SMD44_02313).
(4) 1-Deoxy-D-xylulose 5-phosphate + Iminoglycine + Thiocarboxy-[sulfur-carrier protein] <=> 2-[(2R,5Z)-2-Carboxy-4-methylthiazol-5(2H)-ylidene]ethyl phosphate. 1-Deoxy-D-xylulose 5-phosphate + Iminoglycine + Thiocarboxy-[sulfur-carrier protein] <=> 2-[(2R,5Z)-2-Carboxy-4-methylthiazol-5(2H)-ylidene]ethyl phosphate + Sulfur-carrier protein + 2 H2O (R10247, EC 2.8.1.10). Catalysed by thiazole synthase: thiG (SMD44_02315).
(5) 2-[(2R,5Z)-2-Carboxy-4-methylthiazol-5(2H)-ylidene]ethyl phosphate <=> 2-(2-Carboxy-4-methylthiazol-5-yl)ethyl phosphate. Reaction R09977. No gene is listed for this step.
(6) New starting compound: Aminoimidazole ribotide <=> 4-Amino-2-methyl-5-(phosphooxymethyl)pyrimidine. Aminoimidazole ribotide + S-Adenosyl-L-methionine <=> 4-Amino-2-methyl-5-(phosphooxymethyl)pyrimidine + 5'-Deoxyadenosine + L-Methionine + Formate + CO (R03472, EC 4.1.99.17). Catalysed by phosphomethylpyrimidine synthase: thiC (SMD44_04275).
(7) 4-Amino-2-methyl-5-(phosphooxymethyl)pyrimidine <=> 4-Amino-5-hydroxymethyl-2-methylpyrimidine diphosphate. ATP + 4-Amino-2-methyl-5-(phosphooxymethyl)pyrimidine <=> ADP + 4-Amino-5-hydroxymethyl-2-methylpyrimidine diphosphate (R04509, EC 2.7.4.7). Catalysed by hydroxymethylpyrimidine/phosphomethylpyrimidine kinase: thiD (SMD44_06204).
(8) 4-Amino-5-hydroxymethyl-2-methylpyrimidine diphosphate + 2-(2-Carboxy-4-methylthiazol-5-yl)ethyl phosphate <=> Thiamin monophosphate. 4-Amino-5-hydroxymethyl-2-methylpyrimidine diphosphate + 2-(2-Carboxy-4-methylthiazol-5-yl)ethyl phosphate <=> Thiamin monophosphate + Diphosphate + CO2 (R10712, EC 2.5.1.3). Catalysed by thiamine-phosphate pyrophosphorylase: thiE (SMD44_02310).
(9) Thiamin monophosphate <=> Thiamin diphosphate. ATP + Thiamin monophosphate <=> ADP + Thiamin diphosphate (R00617, EC 2.7.4.16). Catalysed by thiamine-monophosphate kinase: thiL (SMD44_06203).

Shikimate pathway, phosphoenolpyruvate + erythrose-4P => chorismate (module M00022, partly present):
(1) Phosphoenolpyruvate + D-Erythrose 4-phosphate <=> 2-Dehydro-3-deoxy-D-arabino-heptonate 7-phosphate. Phosphoenolpyruvate + D-Erythrose 4-phosphate + H2O <=> 2-Dehydro-3-deoxy-D-arabino-heptonate 7-phosphate + Orthophosphate (R01826, EC 2.5.1.54). Catalysed by 3-deoxy-7-phosphoheptulonate synthase: SMD44_02321, SMD44_03130; 3-deoxy-7-phosphoheptulonate synthase: SMD44_07509.
(2) 2-Dehydro-3-deoxy-D-arabino-heptonate 7-phosphate <=> 3-Dehydroquinate. 2-Dehydro-3-deoxy-D-arabino-heptonate 7-phosphate <=> 3-Dehydroquinate + Orthophosphate (R03083, EC 4.2.3.4). Catalysed by 3-dehydroquinate synthase: aroB (SMD44_01531).
(3) 3-Dehydroquinate <=> 3-Dehydroshikimate. 3-Dehydroquinate <=> 3-Dehydroshikimate + H2O (R03084, EC 4.2.1.10). Catalysed by 3-dehydroquinate dehydratase II: aroQ (SMD44_02118).
(4) 3-Dehydroshikimate <=> Shikimate. Reaction R02413. No gene is listed for this step.
(5) Shikimate <=> Shikimate 3-phosphate. ATP + Shikimate <=> ADP + Shikimate 3-phosphate (R02412, EC 2.7.1.71). Catalysed by shikimate kinase: SMD44_01532.
(6) Shikimate 3-phosphate <=> 5-O-(1-Carboxyvinyl)-3-phosphoshikimate. Phosphoenolpyruvate + Shikimate 3-phosphate <=> Orthophosphate + 5-O-(1-Carboxyvinyl)-3-phosphoshikimate (R03460, EC 2.5.1.19). Catalysed by 3-phosphoshikimate 1-carboxyvinyltransferase: aroA (SMD44_00657), aroA (SMD44_05788).
(7) 5-O-(1-Carboxyvinyl)-3-phosphoshikimate <=> Chorismate. 5-O-(1-Carboxyvinyl)-3-phosphoshikimate <=> Chorismate + Orthophosphate (R01714, EC 4.2.3.5). Catalysed by chorismate synthase: aroC (SMD44_01533).

De novo pyrimidine biosynthesis, glutamine (+ PRPP) => UMP (module M00051, partly present):
(1) L-Glutamine <=> Carbamoyl phosphate. Reaction R00575 (carB, carA), as in step 2 of module M00978.
(2) Carbamoyl phosphate <=> N-Carbamoyl-L-aspartate. Carbamoyl phosphate + L-Aspartate <=> Orthophosphate + N-Carbamoyl-L-aspartate (R01397, EC 2.1.3.2). Catalysed by aspartate carbamoyltransferase catalytic subunit: pyrB (SMD44_01522).
(3) N-Carbamoyl-L-aspartate <=> (S)-Dihydroorotate. (S)-Dihydroorotate + H2O <=> N-Carbamoyl-L-aspartate (R01993, EC 3.5.2.3). Catalysed by dihydroorotase: SMD44_01521.
(4) (S)-Dihydroorotate <=> Orotate. (S)-Dihydroorotate + Quinone <=> Orotate + Hydroquinone (R01868, EC 1.3.5.2). Catalysed by dihydroorotate dehydrogenase: SMD44_01517.
(5) Orotate + 5-Phospho-alpha-D-ribose 1-diphosphate <=> Orotidine 5'-phosphate. Orotidine 5'-phosphate + Diphosphate <=> Orotate + 5-Phospho-alpha-D-ribose 1-diphosphate (R01870, EC 2.4.2.10). Catalysed by orotate phosphoribosyltransferase: pyrE (SMD44_04633).
(6) Orotidine 5'-phosphate <=> UMP. Orotidine 5'-phosphate <=> UMP + CO2 (R00965, EC 4.1.1.23). Catalysed by orotidine-5'-phosphate decarboxylase: pyrF (SMD44_01516).

F420 biosynthesis, archaea (module M00378, partly present):
(1) 5-Amino-6-(1-D-ribitylamino)uracil <=> 5-Amino-5-(4-hydroxybenzyl)-6-(D-ribitylimino)-5,6-dihydrouracil. 5-Amino-6-(1-D-ribitylamino)uracil + L-Tyrosine + S-Adenosyl-L-methionine <=> 5-Amino-5-(4-hydroxybenzyl)-6-(D-ribitylimino)-5,6-dihydrouracil + Iminoglycine + L-Methionine + 5'-Deoxyadenosine (R12161, EC 2.5.1.147). Catalysed by FO synthase: fbiC (SMD44_03660).
(2) 5-Amino-5-(4-hydroxybenzyl)-6-(D-ribitylimino)-5,6-dihydrouracil <=> 7,8-Didemethyl-8-hydroxy-5-deazariboflavin. 5-Amino-5-(4-hydroxybenzyl)-6-(D-ribitylimino)-5,6-dihydrouracil + S-Adenosyl-L-methionine <=> 7,8-Didemethyl-8-hydroxy-5-deazariboflavin + Ammonia + L-Methionine + 5'-Deoxyadenosine (R12162, EC 4.3.1.32). Catalysed by FO synthase: fbiC.
(3) New starting compound: (2S)-2-Phospholactate <=> (2S)-Lactyl-2-diphospho-5'-guanosine. (2S)-2-Phospholactate + GTP <=> (2S)-Lactyl-2-diphospho-5'-guanosine + Diphosphate (R09397, EC 2.7.7.68). Catalysed by 2-phospho-L-lactate/phosphoenolpyruvate guanylyltransferase: cofC (SMD44_06197).
(4) (2S)-Lactyl-2-diphospho-5'-guanosine + 7,8-Didemethyl-8-hydroxy-5-deazariboflavin <=> Coenzyme F420-0. 7,8-Didemethyl-8-hydroxy-5-deazariboflavin + (2S)-Lactyl-2-diphospho-5'-guanosine <=> Coenzyme F420-0 + GMP (R09398, EC 2.7.8.28). Catalysed by LPPG:FO 2-phospho-L-lactate transferase: cofD (SMD44_03376).
(5) Coenzyme F420-0 <=> Coenzyme F420-1. Coenzyme F420-0 + GTP + L-Glutamate <=> Coenzyme F420-1 + GDP + Orthophosphate (R09399, EC 6.3.2.31). Catalysed by dehydro coenzyme F420 reductase / coenzyme F420-0:L-glutamate ligase / coenzyme F420-1:gamma-L-glutamate ligase: cofE (SMD44_03377).
(6) Coenzyme F420-1 <=> Coenzyme F420. Coenzyme F420-1 + GTP + L-Glutamate <=> Coenzyme F420 + GDP + Orthophosphate (R09400, EC 6.3.2.34). Catalysed by dehydro coenzyme F420 reductase / coenzyme F420-0:L-glutamate ligase / coenzyme F420-1:gamma-L-glutamate ligase: cofE.

NAD biosynthesis, tryptophan => quinolinate => NAD (module M00912, partly present):
(1) L-Tryptophan <=> L-Formylkynurenine. L-Tryptophan + Oxygen <=> L-Formylkynurenine (R00678, EC 1.13.11.11). Catalysed by tryptophan 2,3-dioxygenase: SMD44_04637, SMD44_06528.
(2) L-Formylkynurenine <=> L-Kynurenine. Reaction R01959. No gene is listed for this step.
(3) L-Kynurenine <=> 3-Hydroxy-L-kynurenine. Reaction R01960. No gene is listed for this step.
(4) 3-Hydroxy-L-kynurenine <=> 3-Hydroxyanthranilate. 3-Hydroxy-L-kynurenine + H2O <=> 3-Hydroxyanthranilate + L-Alanine (R02668, EC 3.7.1.3). Catalysed by kynureninase: SMD44_04638.
(5) 3-Hydroxyanthranilate <=> 2-Amino-3-carboxymuconate semialdehyde. Reaction R02665. No gene is listed for this step.
(6) 2-Amino-3-carboxymuconate semialdehyde <=> Quinolinate. Quinolinate + H2O <=> 2-Amino-3-carboxymuconate semialdehyde (R04293). Non-enzymatic.
(7) Quinolinate <=> Nicotinate D-ribonucleotide. Reaction R03348 (nadC), as in step 3 of module M00115.
(8) Nicotinate D-ribonucleotide <=> Deamino-NAD+. Reaction R03005 (nadD), as in step 4 of module M00115.
(9) Deamino-NAD+ <=> NAD+. Reaction R00189 (nadE), as in step 5 of module M00115. Alternatively: Reaction R00257 (SMD44_02469), as in step 5 of module M00115.

PreQ1 biosynthesis, GTP => 7-Aminomethyl-7-deazaguanine (module M00988, partly present):
(1) GTP <=> Formamidopyrimidine nucleoside triphosphate. Reaction R00428 (SMD44_04854, SMD44_08782, SMD44_p10116), as in step 1 of module M00126.
(2) Formamidopyrimidine nucleoside triphosphate <=> 2,5-Diaminopyrimidine nucleoside triphosphate. Reaction R05046 (SMD44_04854, SMD44_08782, SMD44_p10116), as in step 2 of module M00126.
(3) 2,5-Diaminopyrimidine nucleoside triphosphate <=> 2,5-Diamino-6-(5'-triphosphoryl-3',4'-trihydroxy-2'-oxopentyl)-amino-4-oxopyrimidine. Reaction R05048 (SMD44_04854, SMD44_08782, SMD44_p10116), as in step 3 of module M00126.
(4) 2,5-Diamino-6-(5'-triphosphoryl-3',4'-trihydroxy-2'-oxopentyl)-amino-4-oxopyrimidine <=> 7,8-Dihydroneopterin 3'-triphosphate. Reaction R04639 (SMD44_04854, SMD44_08782, SMD44_p10116), as in step 4 of module M00126.
(5) 7,8-Dihydroneopterin 3'-triphosphate <=> 6-Carboxy-5,6,7,8-tetrahydropterin. 7,8-Dihydroneopterin 3'-triphosphate + H2O <=> 6-Carboxy-5,6,7,8-tetrahydropterin + Acetaldehyde + Triphosphate (R09959, EC 4.1.2.50). Catalysed by 6-pyruvoyltetrahydropterin/6-carboxytetrahydropterin synthase: SMD44_08780, queD (SMD44_p10118).
(6) 6-Carboxy-5,6,7,8-tetrahydropterin <=> 7-Carboxy-7-carbaguanine. 6-Carboxy-5,6,7,8-tetrahydropterin <=> 7-Carboxy-7-carbaguanine + Ammonia (R10002, EC 4.3.99.3). Catalysed by 7-carboxy-7-deazaguanine synthase: SMD44_08781, SMD44_p10117.
(7) 7-Carboxy-7-carbaguanine <=> 7-Cyano-7-carbaguanine. Reaction R09978. No gene is listed for this step.
(8) 7-Cyano-7-carbaguanine <=> 7-Aminomethyl-7-carbaguanine. Reaction R07605. No gene is listed for this step.

Pantothenate biosynthesis, valine/L-aspartate => pantothenate (module M00119, partly present):
(1) L-Valine <=> 3-Methyl-2-oxobutanoic acid. Reaction R01214 (SMD44_00063, SMD44_01587, SMD44_06147, SMD44_07434, SMD44_08642), as in step 5 of module M00019.
(2) 3-Methyl-2-oxobutanoic acid <=> 2-Dehydropantoate. 5,10-Methylenetetrahydrofolate + 3-Methyl-2-oxobutanoic acid + H2O <=> Tetrahydrofolate + 2-Dehydropantoate (R01226, EC 2.1.2.11). Catalysed by 3-methyl-2-oxobutanoate hydroxymethyltransferase: panB (SMD44_02474).
(3) 2-Dehydropantoate <=> (R)-Pantoate. (R)-Pantoate + NADP+ <=> 2-Dehydropantoate + NADPH + H+ (R02472, EC 1.1.1.169). Catalysed by 2-dehydropantoate 2-reductase: panE (SMD44_00625), panE (SMD44_06582), panE (SMD44_06724), panE (SMD44_07121).
(4) New starting compound: L-Aspartate <=> beta-Alanine. L-Aspartate <=> beta-Alanine + CO2 (R00489, EC 4.1.1.15). Catalysed by glutamate decarboxylase: SMD44_04844.
(5) (R)-Pantoate + beta-Alanine <=> Pantothenate. ATP + (R)-Pantoate + beta-Alanine <=> AMP + Diphosphate + Pantothenate (R02473, EC 6.3.2.1). Catalysed by pantoate--beta-alanine ligase: panC (SMD44_04877).

Pyrimidine deoxyribonucleotide biosynthesis, UDP => dTTP (module M00938, partly present):
(1) UDP <=> dUDP. Reaction R02018 (SMD44_00227, SMD44_05803, SMD44_06435, SMD44_00228, SMD44_05802), as in step 7 of module M00053.
(2) dUDP <=> dUTP. Reaction R02331 (SMD44_02895), as in step 8 of module M00053.
(3) dUTP <=> dUMP. Reaction R02100. No gene is listed for this step.
(4) dUMP <=> dTMP. dUMP + 5,10-Methylenetetrahydrofolate <=> Dihydrofolate + dTMP (R02101, EC 2.1.1.45). Catalysed by thymidylate synthase: thyA (SMD44_08703), thyA (SMD44_p20042).
(5) dTMP <=> dTDP. ATP + dTMP <=> ADP + dTDP (R02094, EC 2.7.4.9). Catalysed by dTMP kinase: SMD44_04782, SMD44_p10110.
(6) dTDP <=> dTTP. ATP + dTDP <=> ADP + dTTP (R02093, EC 2.7.4.6). Catalysed by nucleoside-diphosphate kinase: SMD44_02895.

Pyrimidine degradation, uracil => beta-alanine, thymine => 3-aminoisobutanoate (module M00046, partly present):
(1) Uracil <=> 5,6-Dihydrouracil. Reaction R00978 or R00977. No gene is listed for this step.
(2) 5,6-Dihydrouracil <=> 3-Ureidopropionate. 5,6-Dihydrouracil + H2O <=> 3-Ureidopropionate (R02269, EC 3.5.2.2). Catalysed by dihydropyrimidinase: SMD44_06977.
(3) 3-Ureidopropionate <=> beta-Alanine. 3-Ureidopropionate + H2O <=> beta-Alanine + CO2 + Ammonia (R00905, EC 3.5.1.6). Catalysed by beta-ureidopropionase: aguB (SMD44_06975); beta-ureidopropionase / N-carbamoyl-L-amino-acid hydrolase: SMD44_03413.
(4) New starting compound: Thymine <=> (R)-5,6-Dihydrothymine. Reaction R01415 or R11026. No gene is listed for this step.
(5) (R)-5,6-Dihydrothymine <=> (R)-3-Ureidoisobutyrate. (R)-5,6-Dihydrothymine + H2O <=> (R)-3-Ureidoisobutyrate (R03055, EC 3.5.2.2). Catalysed by dihydropyrimidinase: SMD44_06977.
(6) (R)-3-Ureidoisobutyrate <=> (R)-3-Amino-2-methylpropanoate. (R)-3-Ureidoisobutyrate + H2O <=> (R)-3-Amino-2-methylpropanoate + CO2 + Ammonia (R04666, EC 3.5.1.6). Catalysed by beta-ureidopropionase: aguB; beta-ureidopropionase / N-carbamoyl-L-amino-acid hydrolase: SMD44_03413.

Tyrosine degradation, tyrosine => homogentisate (module M00044, partly present):
(1) L-Tyrosine <=> 3-(4-Hydroxyphenyl)pyruvate. L-Tyrosine + 2-Oxoglutarate <=> 3-(4-Hydroxyphenyl)pyruvate + L-Glutamate (R00734, EC 2.6.1.1, 2.6.1.9). Catalysed by aspartate aminotransferase: SMD44_05207, SMD44_06527; histidinol-phosphate aminotransferase: hisC.
(2) 3-(4-Hydroxyphenyl)pyruvate <=> Homogentisate. 3-(4-Hydroxyphenyl)pyruvate + Oxygen <=> Homogentisate + CO2 (R02521, EC 1.13.11.27). Catalysed by 4-hydroxyphenylpyruvate dioxygenase: SMD44_03236.
(3) Homogentisate <=> 4-Maleylacetoacetate. Homogentisate + Oxygen <=> 4-Maleylacetoacetate (R02519, EC 1.13.11.5). Catalysed by homogentisate 1,2-dioxygenase: SMD44_01794.
(4) 4-Maleylacetoacetate <=> 4-Fumarylacetoacetate. Reaction R03181. No gene is listed for this step.
(5) 4-Fumarylacetoacetate <=> Acetoacetate + Fumarate. Acetoacetate + Fumarate <=> 4-Fumarylacetoacetate + H2O (R01364, EC 3.7.1.2). Catalysed by fumarylacetoacetase: SMD44_05144.

Trehalose biosynthesis, D-glucose-1P => trehalose (module M00565, partly present):
(1) D-Glucose 1-phosphate <=> ADP-glucose. ATP + D-Glucose 1-phosphate <=> Diphosphate + ADP-glucose (R00948, EC 2.7.7.27). Catalysed by glucose-1-phosphate adenylyltransferase: glgC (SMD44_07638).
(2) ADP-glucose <=> Amylose. Reaction R02421. No gene is listed for this step.
(3) Amylose <=> Starch (R02110, EC 2.4.1.18). Catalysed by 1,4-alpha-glucan branching enzyme: SMD44_06023.
(4) Starch <=> Maltodextrin. Starch + n H2O <=> (n+1) Maltodextrin (R11261, EC 3.2.1.68). Catalysed by isoamylase: SMD44_06048, treX (SMD44_06704), treX (SMD44_08159).
(5) Maltodextrin <=> 1-alpha-D-[(1->4)-alpha-D-Glucosyl](n-1)-alpha-D-glucopyranoside. Reaction R01824. No gene is listed for this step.
(6) 1-alpha-D-[(1->4)-alpha-D-Glucosyl](n-1)-alpha-D-glucopyranoside <=> alpha,alpha-Trehalose. 1-alpha-D-[(1->4)-alpha-D-Glucosyl](n-1)-alpha-D-glucopyranoside + H2O <=> alpha,alpha-Trehalose + Maltodextrin (R11256, EC 3.2.1.141). Catalysed by maltooligosyltrehalose trehalohydrolase: treZ (SMD44_06694).

Fatty acid biosynthesis, initiation (module M00082, partly present):
(1) Acetyl-CoA <=> Malonyl-CoA. ATP + Acetyl-CoA + HCO3- <=> ADP + Orthophosphate + Malonyl-CoA (R00742, EC 6.4.1.2). Catalysed by acetyl-CoA/propionyl-CoA/long-chain acyl-CoA carboxylase, biotin carboxylase, biotin carboxyl carrier protein: SMD44_04411, bccA.
(2) Malonyl-CoA <=> Malonyl-[acyl-carrier protein]. Malonyl-CoA + Acyl-carrier protein <=> CoA + Malonyl-[acyl-carrier protein] (R01626, EC 2.3.1.39). Catalysed by [acyl-carrier-protein] S-malonyltransferase: fabD (SMD44_02634), SMD44_07609.
